837.83 (emmamglass/PATHGENN): Aminobenzoate degradation
Organism: Porphyromonas gingivalis
3 reactions and 5 genes.
The model file names no subsystems; reactions are grouped by the subsystem or pathway that their identifiers have in BiGG, VMH, KEGG or MetaCyc, so a group may be only a fragment of its pathway.
The model names genes by KEGG entries, such as pstg:E8M01_18255. These are probably homologs, not this organism's own genes.

reaction | equation | compartment | EC | gene rule | PMID
vanillin:NAD oxidoreductase | Vanillin + H2O + NAD <=> Vanillate + NADH + 2 H+ | cytosol | 1.2.1.67 | pstg:E8M01_18255 | -
3-hydroxy-5-oxohexanoyl-CoA:acetate CoA-transferase | 3-Hydroxy-5-oxohexanoate + Acetyl-CoA <=> 3-Hydroxy-5-oxohexanoyl-CoA + Acetate | cytosol | 2.8.3.-, 2.8.3.8 | pgi:PG_1075 or pgi:PG_1066 | -
Acylamide aminohydrolase | Benzamide + H2O => Benzoate + NH3 | cytosol | 3.5.1.4 | lagg:B0E33_10030 or vei:Veis_0353 | -

Genes: pstg:E8M01_18255, pgi:PG_1075, pgi:PG_1066, lagg:B0E33_10030, vei:Veis_0353